Folate biosynthesis in Acinetobacter baumannii (strain ATCC 17978 / NCDC KC 755)
Subsystem of Path2Models BMID000000141478, a genome-scale metabolic model of Acinetobacter baumannii (strain ATCC 17978 / NCDC KC 755). It holds 29 reactions and 31 genes.
The model assigns no subsystems; reactions are grouped by the KEGG pathway of their KEGG reaction, so a group may be only a fragment of its pathway. Arrows are two-way because the pipeline did not curate directions.

- H(+) + NADH(2-) + folate <=> dihydrofolate(2-) + NAD(+) in the intracellular. dihydrofolate:NAD+ oxidoreductase (EC 1.5.1.3), encoded by A1S_0457. KEGG R02235.
- H(+) + NADH(2-) + dihydrofolate(2-) <=> (6S)-5,6,7,8-tetrahydrofolate + NAD(+) in the intracellular. 5,6,7,8-tetrahydrofolate:NAD+ oxidoreductase (EC 1.5.1.3), encoded by A1S_0457. KEGG R00936.
- 2 H(+) + 2 NADH(2-) + folate <=> (6S)-5,6,7,8-tetrahydrofolate + 2 NAD(+) in the intracellular. 5,6,7,8-tetrahydrofolate:NAD+ oxidoreductase (EC 1.5.1.3), encoded by A1S_0457. KEGG R00937.
- H(+) + dihydrofolate(2-) + NADPH <=> NADP(+) + (6S)-5,6,7,8-tetrahydrofolate in the intracellular. 5,6,7,8-tetrahydrofolate:NADP+ oxidoreductase (EC 1.5.1.3), encoded by A1S_0457 or MetaCyc_GI0Q_445_MONOMER or MetaCyc_GI0Q_1818_MONOMER or MetaCyc_GI0Q_2783_MONOMER. KEGG R00939.
- H(+) + NADPH + folate <=> dihydrofolate(2-) + NADP(+) in the intracellular. dihydrofolate:NADP+ oxidoreductase (EC 1.5.1.3), encoded by A1S_0457. KEGG R02236.
- H(+) + dihydrofolate(2-) + ADP + phosphate <=> ATP + L-glutamate + 7,8-dihydropteroate in the intracellular. 7,8-dihydropteroate:L-glutamate ligase (ADP-forming) (EC 6.3.2.12, 6.3.2.17), encoded by A1S_2868. KEGG R02237.
- 2-Amino-4-hydroxy-6-hydroxymethyl-7,8-dihydropteridine diphosphate + 4-aminobenzoate <=> diphosphate(3-) + 7,8-dihydropteroate in the intracellular. 2-amino-4-hydroxy-6-hydroxymethyl-7,8-dihydropteridine-diphosphate:4-aminobenzoate 2-amino-4-hydroxydihydropteridine-6-methenyltransferase (EC 2.5.1.15), encoded by A1S_0675 or A1S_2680 or MetaCyc_GI0Q_659_MONOMER or MetaCyc_GI0Q_2668_MONOMER. KEGG R03067.
- H2O + 7,8-dihydropteroate <=> 4-aminobenzoate + 2-amino-6-(hydroxymethyl)-7,8-dihydropteridin-4-ol in the intracellular. 2-amino-4-hydroxy-6-hydroxymethyl-7,8-dihydropteridine:4-aminobenzoate 2-amino-4-hydroxydihydropteridine-6-methenyltransferase (EC 2.5.1.15), encoded by A1S_0675 or A1S_2680. KEGG R03066.
- H(+) + 2-Amino-4-hydroxy-6-hydroxymethyl-7,8-dihydropteridine diphosphate + AMP <=> ATP + 2-amino-6-(hydroxymethyl)-7,8-dihydropteridin-4-ol in the intracellular. ATP:2-amino-4-hydroxy-6-hydroxymethyl-7,8-dihydropteridine 6'-pyrophosphotransferase (EC 2.7.6.3), encoded by A1S_0584 or A1S_2143 or MetaCyc_GI0Q_570_MONOMER or MetaCyc_GI0Q_2131_MONOMER. KEGG R03503.
- 7,8-dihydroneopterin <=> glycolaldehyde + 2-amino-6-(hydroxymethyl)-7,8-dihydropteridin-4-ol in the intracellular. 2-amino-4-hydroxy-6-(D-erythro-1,2,3-trihydroxypropyl)-7,8-dihydropteridine glycolaldehyde-lyase (EC 4.1.2.25), encoded by A1S_2144 or MetaCyc_GI0Q_2132_MONOMER. KEGG R03504.
- H(+) + pyruvate + 4-aminobenzoate <=> 4-amino-4-deoxychorismate(1-) in the intracellular. 4-amino-4-deoxychorismate pyruvate-lyase (EC 4.1.3.38), encoded by A1S_2530 or MetaCyc_GI0Q_2518_MONOMER. KEGG R05553.
- chorismate(2-) + L-glutamine zwitterion <=> 4-amino-4-deoxychorismate(1-) + L-glutamate in the intracellular. chorismate:L-glutamine aminotransferase (EC 2.6.1.85), encoded by A1S_0689 or MetaCyc_GI0Q_679_MONOMER or MetaCyc_GI0Q_878_MONOMER or MetaCyc_GI0Q_3075_MONOMER. KEGG R01716.
- Tetrahydrofolyl-[Glu](n) + ATP + L-glutamate <=> Tetrahydrofolyl-[Glu](n) + ADP + phosphate in the intracellular. Tetrahydrofolyl-[Glu](n):L-glutamate gamma-ligase (ADP-forming) (EC 6.3.2.17), encoded by A1S_2868. KEGG R04241.
- ATP + (6S)-5,6,7,8-tetrahydrofolate + L-glutamate <=> a tetrahydrofolate-glutamate + ADP + phosphate in the intracellular. Tetrahydrofolate:L-glutamate gamma-ligase (ADP-forming) (EC 6.3.2.17), encoded by A1S_2868. KEGG R00942.
- H2O + GTP <=> diphosphate(3-) + cyclic pyranopterin monophosphate hydrate in the intracellular. GTP 8,9-lyase (cyclic pyranopterin monophosphate-forming) (EC 4.1.99.18), encoded by A1S_1999. KEGG R09394.
- cyclic pyranopterin monophosphate hydrate + 2 a sulfur acceptor <=> Molybdopterin in the intracellular. R09395, encoded by A1S_1997. KEGG R09395.
- H2O + 7,8-dihydroneopterin 3'-triphosphate(4-) <=> H(+) + diphosphate(3-) + 7,8-dihydroneopterin 3'-phosphate(2-) in the intracellular. R04638 (EC 3.6.1.-, 3.6.1.n4), no gene assigned. KEGG R04638.
- phosphate + 7,8-dihydroneopterin <=> 7,8-dihydroneopterin 3'-phosphate(2-) + H2O in the intracellular. R04621 (EC 3.6.1.-), no gene assigned. KEGG R04621.
- 2 H(+) + 2 NADPH + folate <=> 2 NADP(+) + (6S)-5,6,7,8-tetrahydrofolate in the intracellular. 5,6,7,8-tetrahydrofolate:NADP+ oxidoreductase (EC 1.5.1.3), encoded by A1S_0457. KEGG R00940.
- 3 H(+) + 7-cyano-7-deazaguanine + 2 NADPH <=> 7-ammoniomethyl-7-deazaguanine + 2 NADP(+) in the intracellular. 7-aminomethyl-7-carbaguanine:NADP+ oxidoreductase (EC 1.7.1.13), encoded by A1S_2313 or MetaCyc_GI0Q_2301_MONOMER. KEGG R07605.
- H(+) + H2O + GTP <=> Formamidopyrimidine nucleoside triphosphate in the intracellular. GTP 8,9-hydrolase (EC 3.5.4.16), encoded by A1S_2366. KEGG R00428.
- H2O + Formamidopyrimidine nucleoside triphosphate <=> 2 H(+) + formate + triaminopyrimidine triphosphate in the intracellular. formamidopyrimidine nucleoside triphosphate amidohydrolase (EC 3.5.4.16), encoded by A1S_2366. KEGG R05046.
- H(+) + triaminopyrimidine triphosphate <=> 2,5-Diamino-6-(5'-triphosphoryl-3',4'-trihydroxy-2'-oxopentyl)- amino-4-oxopyrimidine in the intracellular. 2,5-Diaminopyrimidine nucleoside triphosphate mutase (EC 3.5.4.16), encoded by A1S_2366. KEGG R05048.
- H(+) + H2O + 7,8-dihydroneopterin 3'-triphosphate(4-) <=> 2,5-Diamino-6-(5'-triphosphoryl-3',4'-trihydroxy-2'-oxopentyl)- amino-4-oxopyrimidine in the intracellular. 2-Amino-4-hydroxy-6-(erythro-1,2,3-trihydroxypropyl) dihydropteridine triphosphate hydrolase (EC 3.5.4.16), encoded by A1S_2366. KEGG R04639.
- H(+) + H2O + 7-cyano-7-deazaguanine + ADP + phosphate <=> NH4(+) + ATP + 7-carboxy-7-deazaguanine in the intracellular. 7-carboxy-7-carbaguanine:ammonia ligase (ADP-forming) (EC 6.3.4.20), encoded by A1S_2542. KEGG R09978.
- H(+) + 6-carboxy-5,6,7,8-tetrahydropterin <=> NH4(+) + 7-carboxy-7-deazaguanine in the intracellular. 6-carboxy-5,6,7,8-tetrahydropterin ammonia-lyase (EC 4.3.99.3), encoded by A1S_2540. KEGG R10002.
- 3 H2O + 7,8-dihydroneopterin 3'-triphosphate(4-) <=> 2 H(+) + 3 phosphate + 7,8-dihydroneopterin in the intracellular. 2-Amino-4-hydroxy-6-(erythro-1,2,3-trihydroxypropyl) dihydropteridine triphosphate phosphohydrolase (alkaline optimum) (EC 3.1.3.1), encoded by A1S_2677. KEGG R04620.
- H(+) + triphosphate(4-) + 6-pyruvoyl-5,6,7,8-tetrahydropterin <=> H(+) + 7,8-dihydroneopterin 3'-triphosphate(4-) in the intracellular. 2-amino-4-hydroxy-6-(erythro-1,2,3-trihydroxypropyl) dihydropteridine triphosphate lyase (EC 4.2.3.12), encoded by A1S_1566 or MetaCyc_GI0Q_1554_MONOMER. KEGG R04286.
- H(+) + H2O + 7,8-dihydroneopterin 3'-triphosphate(4-) <=> 2 H(+) + 6-carboxy-5,6,7,8-tetrahydropterin + triphosphate(4-) + acetaldehyde in the intracellular. 7,8-dihydroneopterin 3'-triphosphate acetaldehyde-lyase (6-carboxy-5,6,7,8-tetrahydropterin and triphosphate-forming) (EC 4.1.2.50), encoded by A1S_1566. KEGG R09959.